Inositol phosphate metabolism in Yarrowia lipolytica
Subsystem of Genome-scale model of Yarrowia lipolytica W29 (yhong075-sketch/iyali26_gem), a genome-scale metabolic model of Yarrowia lipolytica. It holds 68 reactions and 33 genes.

- H2O + 4-diphospho-1D-myo-inositol pentakisphosphate <-> phosphate + myo-inositol hexakisphosphate in the cytoplasm. 4PP-IP5 depyrophosphorylation to IP6 (EC 3.6.1.52, 2.7.4.24), encoded by YALI1_B17927g [YALI1B17927g] or COBRAProtein53 [YALI1A04817g].
- myo-inositol hexakisphosphate + ATP -> 13 H+_p+1 + ADP + 5-diphospho-1D-myo-inositol pentakisphosphate in the cytoplasm. 5-diphosphoinositol-1,2,3,4,6-pentakisphosphate synthase (EC 2.7.4.21, 2.7.-.-), encoded by YALI1_F18897g [YALI1F18897g].
- H2O + 5-diphospho-1D-myo-inositol pentakisphosphate + 13 H+_p+1 -> phosphate + myo-inositol hexakisphosphate in the cytoplasm. 5-diphosphoinositol-1,2,3,4,6-pentakisphosphate diphosphohydrolase (EC 3.6.1.52), encoded by COBRAProtein53 [YALI1A04817g].
- 13 H+_p+1 + phosphate + 5-diphospho-1D-myo-inositol pentakisphosphate <-> H2O + 4,5-bis(diphospho)-1D-myo-inositol tetrakisphosphate in the cytoplasm. 5PP-IP5 pyrophosphorylation to 4,5-PP2-IP4 (EC 2.7.4.24), encoded by YALI1_B17927g [YALI1B17927g].
- 13 H+_p+1 + phosphate + 5-diphospho-1D-myo-inositol pentakisphosphate <-> H2O + 5,6-bis(diphospho)-1D-myo-inositol tetrakisphosphate in the cytoplasm. 5PP-IP5 pyrophosphorylation to 5,6-PP2-IP4 (EC 2.7.4.24), encoded by YALI1_B17927g [YALI1B17927g].
- 3 H2O + 5,6-bis(diphospho)-1D-myo-inositol tetrakisphosphate -> 6 H+_p+1 + 3 phosphate + myo-inositol 1,3,4,5,6-pentakisphosphate in the cytoplasm. diphosphoinositol-1,3,4,6-tetrakisphosphate diphosphohydrolase, encoded by COBRAProtein53 [YALI1A04817g].
- 5 H+_p+1 + 2 phosphate + ATP + myo-inositol 1,3,4,5,6-pentakisphosphate -> 2 H2O + ADP + 5,6-bis(diphospho)-1D-myo-inositol tetrakisphosphate in the cytoplasm. diphosphoinositol-1,3,4,6-tetrakisphosphate synthase (EC 2.7.1.158, 2.7.-.-), encoded by YALI1_F18897g [YALI1F18897g].
- H2O + 1D-myo-inositol 1-phosphate + 2 H+_p+1 -> phosphate + myo-inositol in the cytoplasm. myo-inositol 1-phosphatase (EC 3.1.3.25), encoded by YALI1_D05440g [YALI1D05440g].
- 4-diphospho-1D-myo-inositol pentakisphosphate + ATP -> 4,5-bis(diphospho)-1D-myo-inositol tetrakisphosphate + ADP in the cytoplasm. 4PP-IP5 pyrophosphorylation to 4,5-PP2-IP4 (EC 2.7.-.-), encoded by YALI1_F18897g [YALI1F18897g].
- H2O + 6-diphospho-1D-myo-inositol pentakisphosphate -> phosphate + myo-inositol hexakisphosphate in the cytoplasm. 6PP-IP5 depyrophosphorylation to IP6 (EC 3.6.1.52, 2.7.4.24), encoded by YALI1_B17927g [YALI1B17927g] or COBRAProtein53 [YALI1A04817g].
- ATP + 6-diphospho-1D-myo-inositol pentakisphosphate -> ADP + 5,6-bis(diphospho)-1D-myo-inositol tetrakisphosphate in the cytoplasm. 6PP-IP5 pyrophosphorylation to 5,6-PP2-IP4 (EC 2.7.-.-), encoded by YALI1_F18897g [YALI1F18897g].
- D-glucose 6-phosphate -> 1D-myo-inositol 1-phosphate + 2 H+_p+1 in the cytoplasm. myo-inositol-1-phosphate synthase (EC 5.5.1.4), encoded by YALI1_B05798g [YALI1B05798g].
- ATP + 1-phosphatidyl-1D-myo-inositol -> 1-phosphatidyl-1D-myo-inositol 3-phosphate + ADP + H+_p+1 in the vacuolar membrane. phosphatidylinositol 3-kinase (EC 2.7.1.137), encoded by YALI1_F13097g [YALI1F13097g] or COBRAProtein584 [YALI1E40076g].
- 1-phosphatidyl-1D-myo-inositol 3-phosphate + ATP -> 1-phosphatidyl-1D-myo-inositol 3,5-bisphosphate + ADP + H+_p+1 in the vacuolar membrane. 1-phosphatidylinositol-3-phosphate 5-kinase (EC 2.7.1.150), encoded by YALI1_E34425g [YALI1E34425g].
- 1-phosphatidyl-1D-myo-inositol 3,5-bisphosphate + H2O -> 1-phosphatidyl-1D-myo-inositol 3-phosphate + phosphate in the vacuolar membrane. PI 3,5-P2 phosphatase, encoded by YALI1_E39248g [YALI1E39248g] and YALI1_B29562g [YALI1B29562g].
- ATP + 1-phosphatidyl-1D-myo-inositol -> ADP + H+_p+1 + 1-phosphatidyl-1D-myo-inositol 4-phosphate in the vacuolar membrane. phosphatidylinositol 4-kinase (EC 2.7.1.67), encoded by COBRAProtein899 [YALI1A02974g].
- acyl-CoA + sn-2-acyl-1-lysophosphatidylinositol <-> CoA + 1-phosphatidyl-1D-myo-inositol in the endosomal membrane. lysoPI acyltransferase, ER membrane, encoded by YALI1_F04157g [YALI1F04157g].
- H2O + 1-phosphatidyl-1D-myo-inositol 4,5-bisphosphate -> H+_p+1 + diglyceride + 1D-myo-inositol 1,4,5-trisphosphate in the cytoplasm. PI 4,5-P2 phospholipase C (EC 3.1.4.11), encoded by YALI1_C05570g [YALI1C05570g].
- H2O + 1-phosphatidyl-1D-myo-inositol 3-phosphate -> phosphate + 1-phosphatidyl-1D-myo-inositol in the endosomal membrane. PI 3-P phosphatase, encoded by YALI1_D07665g [YALI1D07665g].
- H2O + 1-phosphatidyl-1D-myo-inositol 3-phosphate -> phosphate + 1-phosphatidyl-1D-myo-inositol in the Golgi membrane. PI 3-P phosphatase, encoded by YALI1_D07665g [YALI1D07665g].
- mannosylinositol phosphorylceramide A (C24) [Golgi apparatus] + 1-phosphatidyl-1D-myo-inositol [Golgi membrane] -> inositol phosphomannosylinositol phosphoceramide A (C24) [Golgi apparatus] + diglyceride [Golgi membrane]. inositolphosphotransferase (EC 4.6.1.13), encoded by YALI1_E19647g [YALI1E19647g]. Closed in the default model.
- mannosylinositol phosphorylceramide A (C26) [Golgi apparatus] + 1-phosphatidyl-1D-myo-inositol [Golgi membrane] -> inositol phosphomannosylinositol phosphoceramide A (C26) [Golgi apparatus] + diglyceride [Golgi membrane]. inositolphosphotransferase (EC 4.6.1.13), encoded by YALI1_E19647g [YALI1E19647g]. Closed in the default model.
- mannosylinositol phosphorylceramide B' (C24) [Golgi apparatus] + 1-phosphatidyl-1D-myo-inositol [Golgi membrane] -> inositol phosphomannosylinositol phosphoceramide B' (C24) [Golgi apparatus] + diglyceride [Golgi membrane]. inositolphosphotransferase (EC 4.6.1.13), encoded by YALI1_E19647g [YALI1E19647g]. Closed in the default model.
- mannosylinositol phosphorylceramide B' (C24) + 1D-myo-inositol 1-phosphate + 2 H+_p+1 <-> inositol phosphomannosylinositol phosphoceramide B' (C24) + H2O in the Golgi apparatus. Reaction, encoded by COBRAProtein990 [YALIUNK3].
- mannosylinositol phosphorylceramide B' (C26) [Golgi apparatus] + 1-phosphatidyl-1D-myo-inositol [Golgi membrane] -> inositol phosphomannosylinositol phosphoceramide B' (C26) [Golgi apparatus] + diglyceride [Golgi membrane]. inositolphosphotransferase (EC 4.6.1.13), encoded by YALI1_E19647g [YALI1E19647g]. Closed in the default model.
- mannosylinositol phosphorylceramide B (C24) [Golgi apparatus] + 1-phosphatidyl-1D-myo-inositol [Golgi membrane] -> inositol phosphomannosylinositol phosphoceramide B (C24) [Golgi apparatus] + diglyceride [Golgi membrane]. inositolphosphotransferase (EC 4.6.1.13), encoded by YALI1_E19647g [YALI1E19647g]. Closed in the default model.
- mannosylinositol phosphorylceramide B (C26) [Golgi apparatus] + 1-phosphatidyl-1D-myo-inositol [Golgi membrane] -> inositol phosphomannosylinositol phosphoceramide B (C26) [Golgi apparatus] + diglyceride [Golgi membrane]. inositolphosphotransferase (EC 4.6.1.13), encoded by YALI1_E19647g [YALI1E19647g]. Closed in the default model.
- mannosylinositol phosphorylceramide C (C24) [Golgi apparatus] + 1-phosphatidyl-1D-myo-inositol [Golgi membrane] -> inositol phosphomannosylinositol phosphoceramide C (C24) [Golgi apparatus] + diglyceride [Golgi membrane]. inositolphosphotransferase (EC 4.6.1.13), encoded by YALI1_E19647g [YALI1E19647g]. Closed in the default model.
- mannosylinositol phosphorylceramide C (C26) [Golgi apparatus] + 1-phosphatidyl-1D-myo-inositol [Golgi membrane] -> inositol phosphomannosylinositol phosphoceramide C (C26) [Golgi apparatus] + diglyceride [Golgi membrane]. inositolphosphotransferase (EC 4.6.1.13), encoded by YALI1_E19647g [YALI1E19647g]. Closed in the default model.
- mannosylinositol phosphorylceramide D (C24) [Golgi apparatus] + 1-phosphatidyl-1D-myo-inositol [Golgi membrane] -> inositol phosphomannosylinositol phosphoceramide D (C24) [Golgi apparatus] + diglyceride [Golgi membrane]. inositolphosphotransferase (EC 4.6.1.13), encoded by YALI1_E19647g [YALI1E19647g]. Closed in the default model.
- mannosylinositol phosphorylceramide D (C26) [Golgi apparatus] + 1-phosphatidyl-1D-myo-inositol [Golgi membrane] -> inositol phosphomannosylinositol phosphoceramide D (C26) [Golgi apparatus] + diglyceride [Golgi membrane]. inositolphosphotransferase (EC 4.6.1.13), encoded by YALI1_E19647g [YALI1E19647g]. Closed in the default model.
- ceramide-2'-(C24) [Golgi apparatus] + 1-phosphatidyl-1D-myo-inositol [Golgi membrane] -> diglyceride [Golgi membrane] + inositol-P-ceramide B'-(C24) [Golgi apparatus]. IPC synthase (EC 4.6.1.13), encoded by YALI1_E19647g [YALI1E19647g]. Closed in the default model.
- ceramide-2'-(C26) [Golgi apparatus] + 1-phosphatidyl-1D-myo-inositol [Golgi membrane] -> diglyceride [Golgi membrane] + inositol-P-ceramide B'-(C26) [Golgi apparatus]. IPC synthase (EC 4.6.1.13), encoded by YALI1_E19647g [YALI1E19647g]. Closed in the default model.
- ceramide-3-(C24) [Golgi apparatus] + 1-phosphatidyl-1D-myo-inositol [Golgi membrane] -> diglyceride [Golgi membrane] + inositol-P-ceramide C-(C24) [Golgi apparatus]. IPC synthase (EC 4.6.1.13), encoded by YALI1_E19647g [YALI1E19647g]. Closed in the default model.
- ceramide-3-(C26) [Golgi apparatus] + 1-phosphatidyl-1D-myo-inositol [Golgi membrane] -> diglyceride [Golgi membrane] + inositol-P-ceramide C-(C26) [Golgi apparatus]. IPC synthase (EC 4.6.1.13), encoded by YALI1_E19647g [YALI1E19647g]. Closed in the default model.
- ceramide-1-(C24) [Golgi apparatus] + 1-phosphatidyl-1D-myo-inositol [Golgi membrane] -> diglyceride [Golgi membrane] + inositol-P-ceramide A-(C24) [Golgi apparatus]. IPC synthase (EC 4.6.1.13), encoded by YALI1_E19647g [YALI1E19647g]. Closed in the default model.
- ceramide-1-(C26) [Golgi apparatus] + 1-phosphatidyl-1D-myo-inositol [Golgi membrane] -> diglyceride [Golgi membrane] + inositol-P-ceramide A-(C26) [Golgi apparatus]. IPC synthase (EC 4.6.1.13), encoded by YALI1_E19647g [YALI1E19647g]. Closed in the default model.
- ceramide-2-(C24) [Golgi apparatus] + 1-phosphatidyl-1D-myo-inositol [Golgi membrane] -> diglyceride [Golgi membrane] + inositol-P-ceramide B-(C24) [Golgi apparatus]. IPC synthase (EC 4.6.1.13), encoded by YALI1_E19647g [YALI1E19647g]. Closed in the default model.
- ceramide-2-(C26) [Golgi apparatus] + 1-phosphatidyl-1D-myo-inositol [Golgi membrane] -> diglyceride [Golgi membrane] + inositol-P-ceramide B-(C26) [Golgi apparatus]. IPC synthase (EC 4.6.1.13), encoded by YALI1_E19647g [YALI1E19647g]. Closed in the default model.
- ceramide-4-(C24) [Golgi apparatus] + 1-phosphatidyl-1D-myo-inositol [Golgi membrane] -> diglyceride [Golgi membrane] + inositol-P-ceramide D-(C24) [Golgi apparatus]. IPC synthase (EC 4.6.1.13), encoded by YALI1_E19647g [YALI1E19647g]. Closed in the default model.
- ceramide-4-(C26) [Golgi apparatus] + 1-phosphatidyl-1D-myo-inositol [Golgi membrane] -> diglyceride [Golgi membrane] + inositol-P-ceramide D-(C26) [Golgi apparatus]. IPC synthase (EC 4.6.1.13), encoded by YALI1_E19647g [YALI1E19647g]. Closed in the default model.
- ATP + 1-phosphatidyl-1D-myo-inositol -> H+_p+1 + ADP + 1-phosphatidyl-1D-myo-inositol 4-phosphate in the Golgi membrane. phosphatidylinositol 4-kinase (EC 2.7.1.67), encoded by YALI1_B03719g [YALI1B03719g] or YALI1_E18242g [YALI1E18242g].
- H2O + 1-phosphatidyl-1D-myo-inositol 4-phosphate -> phosphate + 1-phosphatidyl-1D-myo-inositol in the Golgi membrane. PI 4-P phosphatase, encoded by YALI1_D07665g [YALI1D07665g].
- H2O + 1-phosphatidyl-1D-myo-inositol 3,5-bisphosphate -> phosphate + 1-phosphatidyl-1D-myo-inositol 3-phosphate in the cytoplasm. PI 3,5-P2 phosphatase (EC 3.1.3.36), encoded by YALI1_D08205g [YALI1D08205g].
- H2O + 1-phosphatidyl-1D-myo-inositol 3-phosphate -> phosphate + 1-phosphatidyl-1D-myo-inositol in the cytoplasm. PI 3-P phosphatase (EC 3.1.3.36), encoded by YALI1_D08205g [YALI1D08205g] or COBRAProtein918 [YALI1E28097g].
- H2O + 1-phosphatidyl-1D-myo-inositol -> 2 H+_p+1 + 1D-myo-inositol 1-phosphate + 1,2-Diacyl-sn-glycerol in the cytoplasm. 1-Phosphatidyl-D-myo-inositol inositolphosphohydrolase (EC 4.6.1.13, 3.1.4.11, 3.1.4.3), encoded by YALI1_D13510g [YALI1D13510g].
- H2O + 1-phosphatidyl-1D-myo-inositol 4,5-bisphosphate -> phosphate + 1-phosphatidyl-1D-myo-inositol 4-phosphate in the cytoplasm. PI 4,5-P2 phosphatase (EC 3.1.3.36), encoded by YALI1_D08205g [YALI1D08205g].
- H2O + 1-phosphatidyl-1D-myo-inositol 4-phosphate -> phosphate + 1-phosphatidyl-1D-myo-inositol in the cytoplasm. PI 4-P phosphatase (EC 3.1.3.36), encoded by YALI1_D08205g [YALI1D08205g].
- H2O + 1-phosphatidyl-1D-myo-inositol 4,5-bisphosphate -> phosphate + 1-phosphatidyl-1D-myo-inositol 4-phosphate in the endosomal membrane. PI 4,5-P2 phosphatase, encoded by YALI1_F16045g [YALI1F16045g].
- H2O + 1-phosphatidyl-1D-myo-inositol 4-phosphate -> phosphate + 1-phosphatidyl-1D-myo-inositol in the endosomal membrane. PI 4-P phosphatase, encoded by YALI1_D07665g [YALI1D07665g].
- ATP + 1-phosphatidyl-1D-myo-inositol -> H+_p+1 + ADP + 1-phosphatidyl-1D-myo-inositol 4-phosphate in the nucleus. phosphatidylinositol 4-kinase (EC 2.7.1.67), encoded by YALI1_B03719g [YALI1B03719g].
- ATP + 1-phosphatidyl-1D-myo-inositol 4-phosphate -> H+_p+1 + ADP + 1-phosphatidyl-1D-myo-inositol 4,5-bisphosphate in the nucleus. phosphatidylinositol-4-phosphate 5-kinase (EC 2.7.1.68), encoded by YALI1_F30903g [YALI1F30903g].
- H2O + 1-phosphatidyl-1D-myo-inositol 4,5-bisphosphate -> H+_p+1 + 1D-myo-inositol 1,4,5-trisphosphate + diglyceride in the nucleus. PI 4,5-P2 phospholipase C (EC 3.1.4.11), encoded by YALI1_C05570g [YALI1C05570g].
- ATP + H+_p+1 + myo-inositol 1,3,4,5,6-pentakisphosphate -> ADP + myo-inositol hexakisphosphate in the nucleus. inositol-1,3,4,5,6-pentakisphosphate 2-kinase (EC 2.7.1.158), encoded by COBRAProtein446 [YALI1E08530g].
- ATP + H+_p+1 + 1D-myo-inositol 1,3,4,5-tetrakisphosphate -> myo-inositol 1,3,4,5,6-pentakisphosphate + ADP in the nucleus. inositol-1,3,4,5-triphosphate 6-kinase, nucleus (EC 2.7.-.-), encoded by YALI1_B14978g [YALI1B14978g].
- ATP + H+_p+1 + 1D-myo-inositol 1,4,5,6-tetrakisphosphate -> myo-inositol 1,3,4,5,6-pentakisphosphate + ADP in the nucleus. inositol-1,4,5,6- tetrakisphosphate 3-kinase, nucleus (EC 2.7.1.151, 2.7.-.-), encoded by YALI1_B14978g [YALI1B14978g].
- ATP + 1D-myo-inositol 1,4,5-trisphosphate -> 8 H+_p+1 + ADP + 1D-myo-inositol 1,4,5,6-tetrakisphosphate in the nucleus. inositol-1,4,5-triphosphate 6-kinase, nucleus (EC 2.7.1.151, 2.7.-.-), encoded by YALI1_B14978g [YALI1B14978g].
- ATP + 1D-myo-inositol 1,4,5-trisphosphate -> 8 H+_p+1 + ADP + 1D-myo-inositol 1,3,4,5-tetrakisphosphate in the nucleus. inositol-1,4,5-trisphosphate 3-kinase, nucleus (EC 2.7.1.127, 2.7.-.-), encoded by YALI1_B14978g [YALI1B14978g].
- sn-glycero-3-phosphocholine + fatty acid -> 1-acylglycerophosphocholine in the extracellular. Reaction (EC 3.1.1.5), encoded by YALI1_F25649g [YALI1F25649g] or YALI1_F18979g [YALI1F18979g] or YALI1_E19263g [YALI1E19263g] or YALI1_D10495g [YALI1D10495g] or COBRAProtein910 [YALI1B02733g].
- GDP-alpha-D-mannose + inositol-P-ceramide B' (C24) <-> mannosylinositol phosphorylceramide B' (C24) in the Golgi apparatus. Reaction, encoded by COBRAProtein989 [YALIUNK4].
- 1-phosphatidyl-1D-myo-inositol 3-phosphate + ATP -> 1-phosphatidyl-1D-myo-inositol 3,5-bisphosphate + ADP + H+_p+1 in the endosome. 1-phosphatidylinositol-3-phosphate 5-kinase (EC 2.7.1.150, 2.7.1.68), encoded by YALI1_F30903g [YALI1F30903g].
- 1-phosphatidyl-1D-myo-inositol 3,5-bisphosphate + H2O -> 1-phosphatidyl-1D-myo-inositol 3-phosphate + phosphate in the endosome. PI 3,5-P2 phosphatase (EC 3.1.3.36), encoded by YALI1_D08205g [YALI1D08205g].
- 1-phosphatidyl-1D-myo-inositol 3-phosphate + H2O -> phosphate + 1-phosphatidyl-1D-myo-inositol in the endosome. PI 3-P phosphatase (EC 3.1.3.36), encoded by YALI1_D08205g [YALI1D08205g].
- ATP + 1-phosphatidyl-1D-myo-inositol -> ADP + H+_p+1 + 1-phosphatidyl-1D-myo-inositol 4-phosphate in the endosome. phosphatidylinositol 4-kinase (EC 2.7.1.67), encoded by YALI1_E33150g [YALI1E33150g] or COBRAProtein899 [YALI1A02974g].
- ATP + 1-phosphatidyl-1D-myo-inositol 4-phosphate -> ADP + H+_p+1 + 1-phosphatidyl-1D-myo-inositol 4,5-bisphosphate in the endosome. phosphatidylinositol-4-phosphate 5-kinase (EC 2.7.1.68), encoded by YALI1_F30903g [YALI1F30903g].
- H2O + 1-phosphatidyl-1D-myo-inositol 4,5-bisphosphate -> phosphate + 1-phosphatidyl-1D-myo-inositol 4-phosphate in the endosome. PI 4,5-P2 phosphatase (EC 3.1.3.36), encoded by YALI1_D08205g [YALI1D08205g].
- H2O + 1-phosphatidyl-1D-myo-inositol 4-phosphate -> phosphate + 1-phosphatidyl-1D-myo-inositol in the endosome. PI 4-P phosphatase (EC 3.1.3.36), encoded by YALI1_D08205g [YALI1D08205g].
- H2O + 1-phosphatidyl-1D-myo-inositol -> H+_p+1 + fatty acid + 1-acylglycerophosphoinositol in the endosome. PI phospholipase B (EC 3.1.1.5), encoded by YALI1_E19263g [YALI1E19263g] or YALI1_D10495g [YALI1D10495g] or COBRAProtein910 [YALI1B02733g] or COBRAProtein913 [YALI1E26513g].